A KEGG organism pathway
Organism: Amycolatopsis sp. DSM 110486 (Prokaryotes > Bacteria > Actinomycetota > Amycolatopsis)
The steps and any description are KEGG's general ones. This genome's genes are matched to them by orthology.
Only part of this genome's gene assignments is listed here.

## Reactions
* Acetoacetyl-[acp] <=> (3R)-3-Hydroxybutanoyl-[acyl-carrier protein]. (3R)-3-Hydroxybutanoyl-[acyl-carrier protein] + NADP+ <=> Acetoacetyl-[acp] + NADPH + H+ (R04533, EC 1.1.1.100). Catalysed by 3-oxoacyl-[acyl-carrier protein] reductase: K1T34_00405, K1T34_04260, K1T34_08140, K1T34_16315, K1T34_25555.
* 3-Oxohexanoyl-[acp] <=> (3R)-3-Hydroxyhexanoyl-[acyl-carrier protein]. (3R)-3-Hydroxyhexanoyl-[acyl-carrier protein] + NADP+ <=> 3-Oxohexanoyl-[acp] + NADPH + H+ (R04953, EC 1.1.1.100). Catalysed by 3-oxoacyl-[acyl-carrier protein] reductase: K1T34_00405, K1T34_04260, K1T34_08140, K1T34_16315, K1T34_25555.
* 3-Oxooctanoyl-[acp] <=> (3R)-3-Hydroxyoctanoyl-[acyl-carrier protein]. (3R)-3-Hydroxyoctanoyl-[acyl-carrier protein] + NADP+ <=> 3-Oxooctanoyl-[acp] + NADPH + H+ (R04536, EC 1.1.1.100). Catalysed by 3-oxoacyl-[acyl-carrier protein] reductase: K1T34_00405, K1T34_04260, K1T34_08140, K1T34_16315, K1T34_25555.
* 3-Oxodecanoyl-[acp] <=> (3R)-3-Hydroxydecanoyl-[acyl-carrier protein]. (3R)-3-Hydroxydecanoyl-[acyl-carrier protein] + NADP+ <=> 3-Oxodecanoyl-[acp] + NADPH (R04534, EC 1.1.1.100). Catalysed by 3-oxoacyl-[acyl-carrier protein] reductase: K1T34_00405, K1T34_04260, K1T34_08140, K1T34_16315, K1T34_25555.
* 3-Oxododecanoyl-[acp] <=> (3R)-3-Hydroxydodecanoyl-[acyl-carrier protein]. (3R)-3-Hydroxydodecanoyl-[acyl-carrier protein] + NADP+ <=> 3-Oxododecanoyl-[acp] + NADPH + H+ (R04964, EC 1.1.1.100). Catalysed by 3-oxoacyl-[acyl-carrier protein] reductase: K1T34_00405, K1T34_04260, K1T34_08140, K1T34_16315, K1T34_25555.
* 3-Oxotetradecanoyl-[acp] <=> (3R)-3-Hydroxytetradecanoyl-[acyl-carrier protein]. (3R)-3-Hydroxytetradecanoyl-[acyl-carrier protein] + NADP+ <=> 3-Oxotetradecanoyl-[acp] + NADPH + H+ (R04566, EC 1.1.1.100). Catalysed by 3-oxoacyl-[acyl-carrier protein] reductase: K1T34_00405, K1T34_04260, K1T34_08140, K1T34_16315, K1T34_25555.
* 3-Oxohexadecanoyl-[acp] <=> (3R)-3-Hydroxypalmitoyl-[acyl-carrier protein]. (3R)-3-Hydroxypalmitoyl-[acyl-carrier protein] + NADP+ <=> 3-Oxohexadecanoyl-[acp] + NADPH + H+ (R04543, EC 1.1.1.100). Catalysed by 3-oxoacyl-[acyl-carrier protein] reductase: K1T34_00405, K1T34_04260, K1T34_08140, K1T34_16315, K1T34_25555.
* Acetyl-CoA <=> Malonyl-CoA. ATP + Acetyl-CoA + HCO3- <=> ADP + Orthophosphate + Malonyl-CoA (R00742, EC 6.4.1.2). Catalysed by acetyl-CoA carboxylase biotin carboxyl carrier protein: K1T34_42440.
* Hexadecanoic acid => Palmitoyl-CoA. ATP + Hexadecanoic acid + CoA <=> AMP + Palmitoyl-CoA + Diphosphate (R01280, EC 6.2.1.3). Catalysed by long-chain-fatty-acid---CoA ligase: K1T34_36100.
* 3-Oxoacyl-[acyl-carrier protein] <=> (3R)-3-Hydroxyacyl-[acyl-carrier protein]. (3R)-3-Hydroxyacyl-[acyl-carrier protein] + NADP+ <=> 3-Oxoacyl-[acyl-carrier protein] + NADPH + H+ (R02767, EC 1.1.1.100). Catalysed by 3-oxoacyl-[acyl-carrier protein] reductase: K1T34_00405, K1T34_04260, K1T34_08140, K1T34_16315, K1T34_25555.
* 3-Oxostearoyl-[acp] <=> (3R)-3-Hydroxyoctadecanoyl-[acyl-carrier protein]. 3-Oxostearoyl-[acp] + NADPH + H+ <=> (3R)-3-Hydroxyoctadecanoyl-[acyl-carrier protein] + NADP+ (R07763, EC 1.1.1.100). Catalysed by 3-oxoacyl-[acyl-carrier protein] reductase: K1T34_00405, K1T34_04260, K1T34_08140, K1T34_16315, K1T34_25555.
* Long-chain fatty acid => Long-chain acyl-CoA. ATP + Long-chain fatty acid + CoA <=> AMP + Diphosphate + Long-chain acyl-CoA (R00390, EC 6.2.1.3). Catalysed by long-chain-fatty-acid---CoA ligase: K1T34_36100.

Name of this pathway: Fatty acid biosynthesis - Amycolatopsis sp. DSM 110486
KEGG pathway amyd00061
Class: Metabolism > Lipid metabolism

## Modules complete in this genome
* beta-Oxidation, acyl-CoA synthesis (M00086)
